One subsystem of Genome-scale model of Yarrowia lipolytica W29 (yhong075-sketch/iyali26_gem), a genome-scale metabolic model of Yarrowia lipolytica: 5 reactions and 3 genes.

- 2-oxoglutarate + 4-Aminobutanoate ⇌ L-glutamate + Succinate semialdehyde + H+_p+1 in the cytoplasm. 4-aminobutanoate:2-oxoglutarate aminotransferase (EC 2.6.1.19), encoded by YALI1_E21915g.
- H2O + NADP(+)_C21H28N7O17P3 + Succinate semialdehyde → NADPH + succinate in the cytoplasm. Succinate-semialdehyde:NADP+ oxidoreductase (EC 1.2.1.16), encoded by YALI1_F33681g.
- L-glutamate → CO2 + gamma-aminobutyrate in the cytoplasm. glutamate decarboxylase (EC 4.1.1.15), encoded by YALI1_F11827g.
- 2-oxoglutarate + gamma-aminobutyrate → L-glutamate + succinic semialdehyde + H+_p+1 in the cytoplasm. 4-aminobutyrate transaminase (EC 2.6.1.19), encoded by YALI1_E21915g.
- H2O + NADP(+)_C21H28N7O17P3 + succinic semialdehyde → NADPH + succinate in the cytoplasm. succinate-semialdehyde dehydrogenase (NADP) (EC 1.2.1.16), encoded by YALI1_F33681g.

Subsystem: Butanoate metabolism